Path2Models BMID000000141558: Carbon fixation pathways in prokaryotes
Organism: Neisseria lactamica (strain 020-06)
20 reactions and 42 genes.
The model assigns no subsystems; reactions are grouped by the KEGG pathway of their KEGG reaction, so a group may be only a fragment of its pathway. Arrows are two-way because the pipeline did not curate directions.

reaction | equation | compartment | EC | gene rule | PMID
Succinate:CoA ligase (ADP-forming) | ADP + phosphate + succinyl-CoA(5-) ⇌ CoA + succinate(2-) + ATP | intracellular | 6.2.1.4, 6.2.1.5 | NLA_13010 or NLA_13020 | -
Succinate:(acceptor) oxidoreductase | H(+) + succinate(2-) + FAD ⇌ H(+) + FADH2 + fumarate(2-) | intracellular | 1.3.5.1, 1.3.99.1 | NLA_13090 or NLA_13100 or NLA_13110 or NLA_13120 or NLA_6610 | -
(S)-malate hydro-lyase (fumarate-forming) | H2O + fumarate(2-) ⇌ (S)-malate | intracellular | 4.2.1.2 | NLA_6590 or NLA_8680 or MetaCyc_GJ91_687_MONOMER or MetaCyc_GJ91_898_MONOMER | -
succinyl-CoA:malate CoA-transferase | succinyl-CoA(5-) + (S)-malate ⇌ (S)-malyl-CoA + succinate(2-) | intracellular | 2.8.3.- | NLA_13010 or NLA_13020 | -
(S)-malate:NAD+ oxidoreductase | H(+) + NADH(2-) + oxaloacetate ⇌ NAD(+) + (S)-malate | intracellular | 1.1.1.299, 1.1.1.37, 1.1.1.38 | - | -
5-methyltetrahydrofolate:NAD+ oxidoreductase | H(+) + NADH(2-) + (6R)-5,10-methylenetetrahydrofolate ⇌ 5-methyltetrahydrofolate(2-) + NAD(+) | intracellular | 1.5.1.20 | NLA_13160 or MetaCyc_GJ91_1344_MONOMER | -
isocitrate hydro-lyase (cis-aconitate-forming) | H2O + cis-aconitate(3-) ⇌ isocitrate(3-) | intracellular | 4.2.1.3 | NLA_7110 | -
Isocitrate:NADP+ oxidoreductase (decarboxylating) | CO(2) + 2-oxoglutarate + NADPH ⇌ NADP(+) + isocitrate(3-) | intracellular | 1.1.1.42 | NLA_13420 | -
5,10-methylenetetrahydrofolate:NADP+ oxidoreductase | (6R)-5,10-methylenetetrahydrofolate + NADP(+) ⇌ (6R)-5,10-methenyltetrahydrofolate + NADPH | intracellular | 1.5.1.5 | NLA_2450 or MetaCyc_GJ91_254_MONOMER | -
5,10-Methenyltetrahydrofolate 5-hydrolase (decyclizing) | H2O + (6R)-5,10-methenyltetrahydrofolate ⇌ H(+) + 10-formyltetrahydrofolate(2-) | intracellular | 3.5.4.9, 6.3.4.3 | NLA_2450 or MetaCyc_GJ91_1810_MONOMER or MetaCyc_GJ91_254_MONOMER | -
Formate:tetrahydrofolate ligase (ADP-forming) | ATP + formate + (6S)-5,6,7,8-tetrahydrofolate ⇌ 10-formyltetrahydrofolate(2-) + ADP + phosphate | intracellular | 3.5.4.9, 6.3.4.3 | NLA_17860 or NLA_5190 or NLA_7170 or MetaCyc_GJ91_1810_MONOMER | -
citrate hydro-lyase (cis-aconitate-forming) | H2O + cis-aconitate(3-) ⇌ citrate | intracellular | 4.2.1.3, 4.2.1.4 | NLA_7110 or MetaCyc_GJ91_746_MONOMER | -
acetyl-CoA:oxaloacetate C-acetyltransferase [(pro-S)-carboxymethyl-forming, ADP-phosphorylating] | CoA + citrate + ATP ⇌ acetyl-CoA(4-) + oxaloacetate + ADP + phosphate | intracellular | 2.3.3.8, 4.1.3.6 | NLA_13070 | -
acetyl-CoA:phosphate acetyltransferase | CoA + acetyl phosphate(2-) ⇌ acetyl-CoA(4-) + phosphate | intracellular | 2.3.1.8 | NLA_16000 or MetaCyc_GJ91_1626_MONOMER | -
Acetyl-CoA:carbon-dioxide ligase (ADP-forming) | H(+) + malonyl-CoA(5-) + ADP + phosphate ⇌ acetyl-CoA(4-) + ATP + bicarbonate | intracellular | 6.4.1.2 | NLA_15630 or NLA_18040 or NLA_18050 or NLA_9770 | -
pyruvate:ferredoxin 2-oxidoreductase (CoA-acetylating) | H(+) + CO(2) + reduced ferredoxin + acetyl-CoA(4-) ⇌ CoA + oxidized ferredoxin + pyruvate | intracellular | 1.2.7.-, 1.2.7.1 | NLA_11750 or NLA_11760 or NLA_11770 or NLA_13040 or NLA_13130 | -
2-oxoglutarate:ferredoxin oxidoreductase (decarboxylating) | 2 H(+) + CO(2) + 2 reduced ferredoxin + succinyl-CoA(5-) ⇌ CoA + 2 oxidized ferredoxin + 2-oxoglutarate | intracellular | 1.2.7.3 | NLA_11770 or NLA_13040 or NLA_13050 or NLA_13060 or NLA_13130 | -
ATP:pyruvate,water phosphotransferase | H2O + pyruvate + ATP ⇌ 2 H(+) + AMP + phosphoenolpyruvate + phosphate | intracellular | 2.7.9.2 | NLA_16160 or NLA_0420 or MetaCyc_GJ91_1642_MONOMER | -
phosphate:oxaloacetate carboxy-lyase (adding phosphate;phosphoenolpyruvate-forming) | H(+) + oxaloacetate + phosphate ⇌ CO(2) + H2O + phosphoenolpyruvate | intracellular | 4.1.1.31 | NLA_2620 | -
ATP:acetate phosphotransferase | acetyl phosphate(2-) + ADP ⇌ acetate + ATP | intracellular | 2.7.2.1, 2.7.2.15 | NLA_7610 or MetaCyc_GJ91_796_MONOMER | -

Genes: NLA_13010, NLA_13020, NLA_6590, NLA_8680, MetaCyc_GJ91_687_MONOMER, MetaCyc_GJ91_898_MONOMER, NLA_7110, MetaCyc_GJ91_746_MONOMER, NLA_16000, MetaCyc_GJ91_1626_MONOMER, NLA_7610, MetaCyc_GJ91_796_MONOMER, NLA_13420, NLA_2620, NLA_16160, NLA_0420, MetaCyc_GJ91_1642_MONOMER, NLA_15630, NLA_18040, NLA_18050, NLA_9770, NLA_13090, NLA_13100, NLA_13110, NLA_13120, NLA_6610, NLA_13160, MetaCyc_GJ91_1344_MONOMER, NLA_2450, MetaCyc_GJ91_1810_MONOMER, MetaCyc_GJ91_254_MONOMER, NLA_17860, NLA_5190, NLA_7170, NLA_11750, NLA_11760, NLA_11770, NLA_13040, NLA_13130, NLA_13070, NLA_13050, NLA_13060